Cardiolipin Biosynthesis CL(12:0/16:0/23:0/a-25:0) (SMP0190742)

Organism: Homo sapiens
Category: Metabolite Pathway / Metabolic

Description
Cardiolipin (CL) is an important component of the inner mitochondrial membrane where it constitutes about 20% of the total lipid composition. It is essential for the optimal function of numerous enzymes that are involved in mitochondrial energy metabolism (Wikipedia). Cardiolipin biosynthesis occurs mainly in the mitochondria, but there also exists an alternative synthesis route for CDP-diacylglycerol that takes place in the endoplasmic reticulum. This second route may supplement this pathway. All membrane-localized enzymes are coloured dark green in the image. First, dihydroxyacetone phosphate (or glycerone phosphate) from glycolysis is used by the cytosolic enzyme glycerol-3-phosphate dehydrogenase [NAD(+)] to synthesize sn-glycerol 3-phosphate. Second, the mitochondrial outer membrane enzyme glycerol-3-phosphate acyltransferase esterifies an acyl-group to the sn-1 position of sn-glycerol 3-phosphate to form 1-acyl-sn-glycerol 3-phosphate (lysophosphatidic acid or LPA). Third, the enzyme 1-acyl-sn-glycerol-3-phosphate acyltransferase converts LPA into phosphatidic acid (PA or 1,2-diacyl-sn-glycerol 3-phosphate) by esterifying an acyl-group to the sn-2 position of the glycerol backbone. PA is then transferred to the inner mitochondrial membrane to continue cardiolipin synthesis. Fourth, magnesium-dependent phosphatidate cytidylyltransferase catalyzes the conversion of PA into CDP-diacylglycerol. Fifth, CDP-diacylglycerol--glycerol-3-phosphate 3-phosphatidyltransferase synthesizes phosphatidylglycerophosphate (PGP). Sixth, phosphatidylglycerophosphatase and protein-tyrosine phosphatase dephosphorylates PGP to form phosphatidylglycerol (PG). Last, cardiolipin synthase catalyzes the synthesis of cardiolipin by transferring a phosphatidyl group from a second CDP-diacylglycerol to PG. It requires a divalent metal cation cofactor.

References
PMID 16678169, PMID 21173190, PMID 22409430, PMID 18238778, PMID 16460752, PMID 24549054, PMID 7772607, PMID 14702039, PMID 17974005